AGORA2 Acinetobacter baumannii OIFC098: Reactions with no subsystem
Organism: Acinetobacter baumannii OIFC098
19 reactions and 7 genes.

reaction | equation | compartment | EC | gene rule | PMID
ATPS4pp: ATP synthase (four protons for one ATP), periplasmatic | ADP [cytosol] + 4 proton [periplasm] + hydrogenphosphate [cytosol] → ATP [cytosol] + Water [cytosol] + 3 proton [cytosol] | several | - | - | -
CYTBDpp: cytochrome oxidase bd (ubiquinol-8: 2 protons), periplasmatic | 2 proton [cytosol] + 0.5 O2 [cytosol] + Ubiquinol-8 [cytosol] → Water [cytosol] + 2 proton [periplasm] + Ubiquinone-8 [cytosol] | several | - | - | -
FDMO: FMNH2-dependent monooxygenase | Reduced FMN + Isethionic acid + O2 → FMN + glycolaldehyde + Water + proton + Sulfite | cytosol | 1.14.14.5 | ACIN5098_RS15335 | -
FDMO2: FMNH2-dependent monooxygenase (methanesulfonate) | Reduced FMN + methanesulfonate + O2 → formaldehyde + FMN + Water + proton + Sulfite | cytosol | 1.14.14.34, 1.14.14.5, 1.14.14. | ACIN5098_RS15335 | -
FDMO3: FMNH2-dependent monooxygenase (ethanesulfonate) | ethanesulfonate + Reduced FMN + O2 → Acetaldehyde + FMN + Water + proton + Sulfite | cytosol | - | ACIN5098_RS15335 | -
FDMO4: FMNH2-dependent monooxygenase (butanesulfonate) | butanesulfonate + Reduced FMN + O2 → Butanal + FMN + Water + proton + Sulfite | cytosol | 1.14.14.5 | ACIN5098_RS15335 | -
FDMO5: FMN-dependent monooxygenase (hexanesulfonate) | Reduced FMN + hexanesulfonate + O2 → FMN + Water + proton + hexanal + Sulfite | cytosol | - | ACIN5098_RS15335 | -
FDMO6: FMNH2-dependent monooxygenase (sulfoacetate) | Reduced FMN + O2 + sulfoacetate → FMN + glyoxylate + Water + proton + Sulfite | cytosol | - | ACIN5098_RS15335 | -
FRDOr: ferredoxin oxidoreductase | Reduced ferredoxin + Nicotinamide adenine dinucleotide phosphate ⇌ Oxidized ferredoxin + proton + Nicotinamide adenine dinucleotide phosphate - reduced | cytosol | 1.18.1.2 | ACIN5098_RS17325 or ACIN5098_RS10830 | -
HYD1pp: hydrogenase (ubiquinone-8: 2 protons), periplasmatic | Hydrogen [cytosol] + 2 proton [cytosol] + Ubiquinone-8 [cytosol] → 2 proton [periplasm] + Ubiquinol-8 [cytosol] | several | - | - | -
NADH5: NADH dehydrogenase (ubiquinone-8 ) | proton + Nicotinamide adenine dinucleotide - reduced + Ubiquinone-8 → Nicotinamide adenine dinucleotide + Ubiquinol-8 | cytosol | 1.6.5.3 | ACIN5098_RS20000 or ACIN5098_RS16285 | -
NADH6pp: NADH dehydrogenase (ubiquinone-8 & 3.5 protons), periplasmatic | 4.5 proton [cytosol] + Nicotinamide adenine dinucleotide - reduced [cytosol] + Ubiquinone-8 [cytosol] → 3.5 proton [periplasm] + Nicotinamide adenine dinucleotide [cytosol] + Ubiquinol-8 [cytosol] | several | - | - | -
NADH9: NADH dehydrogenase (demethylmenaquinone-8 & 0 protons) | 2-Demethylmenaquinone 8 + proton + Nicotinamide adenine dinucleotide - reduced → 2-Demethylmenaquinol 8 + Nicotinamide adenine dinucleotide | cytosol | 1.6.5.3 | ACIN5098_RS16285 or ACIN5098_RS20000 | -
NTRIR2x: nitrite Reductase (NADH) | 5 proton + 3 Nicotinamide adenine dinucleotide - reduced + Nitrite → 2 Water + 3 Nicotinamide adenine dinucleotide + Ammonium | cytosol | 1.7.1.15 | 903902.3.27_49.peg or 903902.3.28_49.peg | -
NTRIR2y: Nitrite reductase (NADP) | 5 proton + 3 Nicotinamide adenine dinucleotide phosphate - reduced + Nitrite → 2 Water + 3 Nicotinamide adenine dinucleotide phosphate + Ammonium | cytosol | 1.7.1.4 | 903902.3.27_49.peg or 903902.3.28_49.peg | -
CYOmqpp: Cytochrome oxidase, proton pump (Menaquinol), periplasmatic | 4 proton [cytosol] + Menaquinol 8 [cytosol] + 0.5 O2 [cytosol] → Water [cytosol] + 4 proton [periplasm] + Menaquinone 8 [cytosol] | several | - | - | -
NADH10: NADH dehydrogenase (menaquinone-8 & 0 protons) | proton + Menaquinone 8 + Nicotinamide adenine dinucleotide - reduced → Menaquinol 8 + Nicotinamide adenine dinucleotide | cytosol | 1.6.5.3 | ACIN5098_RS16285 or ACIN5098_RS20000 | -
CYTBD2pp: cytochrome oxidase bd (menaquinol-8: 2 protons), periplasmatic | 2 proton [cytosol] + Menaquinol 8 [cytosol] + 0.5 O2 [cytosol] → Water [cytosol] + 2 proton [periplasm] + Menaquinone 8 [cytosol] | several | - | - | -
bio1 | 0.0030965 10-Formyltetrahydrofolate + 0.0030965 2-Demethylmenaquinone 8 + 0.0030965 5-Methyltetrahydrofolate + 0.0030965 acyl carrier protein + 0.025011 Peptidoglycan polymer (n subunits) + 0.0030965 Adenosylcobalamin + 0.42793 L-alanine + 0.0030965 S-Adenosyl-L-methionine + 0.2467 L-arginine + 0.20083 L-asparagine + 0.20083 L-aspartate + 40.1102 ATP + 0.0030965 calcium(2+) + 0.0030965 Chloride + 0.010648 cardiolipin (tetraoctadecanoyl, n-C18:0) + 0.010648 cardiolipin (14-methyl-hexadecanoyl, anteiso-C17) + 0.010648 cardiolipin (15-methyl-hexadecanoyl, iso-C17) + 0.0030965 Coenzyme A + 0.0030965 Co2+ + 0.025011 core oligosaccharide lipid A + 0.084104 CTP + 0.0030965 Cu2+ + 0.076147 L-cysteine + 0.019515 dATP + 0.01253 dCTP + 0.01253 dGTP + DNA replication + 0.02504 dTDP-L-rhamnose + 0.019515 dTTP + 0.0030965 Flavin adenine dinucleotide oxidized + 0.0030965 Fe2+ + 0.0030965 Fe3+ + 0.21909 L-glutamine + 0.21909 L-glutamate + 0.50987 Glycine + 0.0030965 Reduced glutathione + 0.13541 GTP + 35.5403 Water + 0.079264 L-histidine + 0.2418 L-isoleucine + 0.0030965 potassium + 0.02504 KDO(2)-lipid IV(A) with laurate + 0.37539 L-leucine + 0.28544 L-lysine + 0.1278 L-methionine + 0.0030965 magnesium + 0.0030965 Mn2+ + 0.0030965 Menaquinone 8 + 0.0030965 Nicotinamide adenine dinucleotide + 0.0030965 Nicotinamide adenine dinucleotide phosphate + 0.010648 phosphatidylethanolamine (dioctadecanoyl, n-C18:0) + 0.010648 Phosphatidylethanolamine (14-methyl-hexadecanoyl, anteiso-C17) + 0.010648 Phosphatidylethanolamine (15-methyl-hexadecanoyl, iso-C17) + 0.010648 Phosphatidylglycerol (dioctadecanoyl, n-C18:0) + 0.010648 Phosphatidylglycerol (14-methyl-hexadecanoyl, anteiso-C17) + 0.010648 Phosphatidylglycerol (15-methyl-hexadecanoyl, iso-C17) + 0.15452 L-phenylalanine + 0.0030965 Protoheme + 0.18435 L-proline + Protein biosynthesis + 0.0030965 Putrescine + 0.0030965 Pyridoxal 5-phosphate + 0.0030965 Ubiquinone-8 + 0.0030965 Riboflavin + RNA transcription + 0.17946 L-serine + 0.0030965 Siroheme + 0.0030965 sulfate + 0.0030965 Spermidine + 0.0030965 5,6,7,8-Tetrahydrofolate + 0.0030965 Thiamine diphosphate + 0.21107 L-threonine + 0.047202 L-tryptophan + 0.12068 L-tyrosine + 0.025011 Undecaprenyl diphosphate + 0.090832 UTP + 0.35223 L-valine + 0.0030965 Zinc → 0.025011 Peptidoglycan polymer (n-1 subunits) + 40 ADP + 0.0030965 apoprotein + Produced biomass + 0.0030965 Cobinamide + 0.0030965 5,6-Dimethylbenzimidazole + 40 proton + 39.9969 hydrogenphosphate + 0.48461 Diphosphate | cytosol | - | - | -

Genes: ACIN5098_RS15335, ACIN5098_RS17325, ACIN5098_RS10830, ACIN5098_RS16285, ACIN5098_RS20000, 903902.3.27_49.peg, 903902.3.28_49.peg